AGORA2 Staphylococcus aureus M0628: Fatty acid oxidation
Organism: Staphylococcus aureus M0628
9 reactions and 8 genes.

1. acetyl-CoA C-acyltransferase (butanoyl-CoA) (r) (ACACT2r), EC 2.3.1.16
   Acetyl-CoA + Butanoyl-CoA <-> 3-Oxohexanoyl-CoA + CoA  (cytosol)
   Genes: (U5C_RS16580 or U5C_RS15980 or U5C_RS04485) or (U5C_RS16580 or U5C_RS04485)
   MetaNetX MNXR343

2. acetyl-CoA C-acyltransferase (hexanoyl-CoA) (r) (ACACT3r), EC 2.3.1.16
   Acetyl-CoA + Hexanoyl-CoA (n-C6:0CoA) <-> 3-Oxooctanoyl-CoA + CoA  (cytosol)
   Genes: U5C_RS15980 or U5C_RS04485 or U5C_RS16580
   MetaNetX MNXR344

3. acetyl-CoA C-acyltransferase (octanoyl-CoA) (r) (ACACT4r), EC 2.3.1.16
   Acetyl-CoA + Octanoyl-CoA (n-C8:0CoA) <-> 3-Oxodecanoyl-CoA + CoA  (cytosol)
   Genes: U5C_RS16580 or U5C_RS04485 or U5C_RS15980
   MetaNetX MNXR345

4. acetyl-CoA C-acyltransferase (decanoyl-CoA) (r) (ACACT5r), EC 2.3.1.16
   Acetyl-CoA + Decanoyl-CoA (n-C10:0CoA) <-> 3-Oxododecanoyl-CoA + CoA  (cytosol)
   Genes: U5C_RS15980 or U5C_RS04485 or U5C_RS16580
   MetaNetX MNXR346

5. acetyl-CoA C-acyltransferase (dodecanoyl-CoA) (r) (ACACT6r), EC 2.3.1.16
   Acetyl-CoA + Dodecanoyl-CoA (n-C12:0CoA) <-> 3-Oxotetradecanoyl-CoA + CoA  (cytosol)
   Genes: U5C_RS16580 or U5C_RS04485 or U5C_RS15980
   MetaNetX MNXR347

6. acetyl-CoA C-acyltransferase (tetradecanoyl-CoA) (r) (ACACT7r), EC 2.3.1.16
   Acetyl-CoA + Tetradecanoyl-CoA (n-C14:0CoA) <-> 3-oxopalmitoyl-CoA(4-) + CoA  (cytosol)
   Genes: U5C_RS16580 or U5C_RS04485 or U5C_RS15980
   MetaNetX MNXR348

7. Acetyl Coenzyme A Carboxylase (ACCOAC), EC 6.4.1.2
   Acetyl-CoA + ATP + Bicarbonate -> ADP + H+ + Malonyl-CoA + phosphate  (cytosol)
   Genes: U5C_RS09090 or U5C_RS09095
   Rhea 11311; KEGG R00742; MetaNetX MNXR95219

8. Malonyl Coenzyme A-Acp Transacylase (MCOATA), EC 2.3.1.85
   acyl carrier protein + Malonyl-CoA <-> CoA + Malonyl-[acyl-carrier protein]  (cytosol)
   Genes: U5C_RS07245
   MetaNetX MNXR35619

9. Acetyl Coenzyme A Acp Transacylase (ACOATA), EC 2.3.1.38
   acyl carrier protein + Acetyl-CoA <-> Acetyl-ACP + CoA  (cytosol)
   Genes: U5C_RS06030 and U5C_RS06035
   MetaNetX MNXR35617